SRR9206170.asm1 (Gibbons-Lab/2021_microbiome_course_data): Transport, ABC system
Organism: an organism or community that the file does not name
6 reactions and 6 genes.
The model file names no subsystems; reactions are grouped by the subsystem or pathway that their identifiers have in BiGG, VMH, KEGG or MetaCyc, so a group may be only a fragment of its pathway.

1. L Alaninylglutamate  LalaLglu  transport via ABC system  periplasm (ALAGLUabcpp)
   L-alanine-L-glutamate [periplasm] + ATP [cytosol] + H2O [cytosol] -> L-alanine-L-glutamate [cytosol] + ADP [cytosol] + H+ [cytosol] + Phosphate [cytosol]
   Genes: k141_140_5

2. Carnosine transport via ABC system  periplasm (CARNabcpp)
   ATP [cytosol] + L-Carnosine [periplasm] + H2O [cytosol] -> ADP [cytosol] + L-Carnosine [cytosol] + H+ [cytosol] + Phosphate [cytosol]
   Genes: k141_140_5

3. Phenylacetaldehyde transport via ABC system  periplasm (PACALtabcpp)
   ATP [cytosol] + H2O [cytosol] + Phenylacetaldehyde [periplasm] -> ADP [cytosol] + H+ [cytosol] + Phenylacetaldehyde [cytosol] + Phosphate [cytosol]
   Genes: k141_55_8

4. Phenyl ethylamine transport via ABC system  periplasm (PEAtabcpp)
   ATP [cytosol] + H2O [cytosol] + Phenethylamine [periplasm] -> ADP [cytosol] + H+ [cytosol] + Phenethylamine [cytosol] + Phosphate [cytosol]
   Genes: k141_55_8

5. Siroheme transport via ABC system  periplasm to cytosol (SHEME2abcpp)
   ATP [cytosol] + H2O [cytosol] + Siroheme [periplasm] -> ADP [cytosol] + H+ [cytosol] + Phosphate [cytosol] + Siroheme [cytosol]
   Genes: k141_615_7

6. Urea transport via ABC system (periplasm) (UREAabcpp)
   ATP [cytosol] + H2O [cytosol] + Urea [periplasm] -> ADP [cytosol] + H+ [cytosol] + Phosphate [cytosol] + Urea [cytosol]
   Genes: (k141_312_42 and k141_448_103) or (k141_448_103 and k141_68_44)